A KEGG organism pathway
Organism: Paenibacillus polymyxa Sb3-1 (Prokaryotes > Bacteria > Bacilli > Paenibacillus)
Genes are placed on KEGG's reference pathway by orthology. The organism may not use every step.

## Genes
RE92_22505: endonuclease III [K10773; EC 3.2.2.-, 4.2.99.18]
RE92_20880: uracil-DNA glycosylase [K03648; EC 3.2.2.27]
RE92_08115: adenine glycosylase [K03575; EC 3.2.2.31]
RE92_03825: 5-hydroxymethyluracil DNA glycosylase [K10563; EC 3.2.2.23, 4.2.99.18]
RE92_23050: formamidopyrimidine-DNA glycosylase [K10563; EC 3.2.2.23, 4.2.99.18]
RE92_16490: DNA-3-methyladenine glycosidase [K01247; EC 3.2.2.21]
RE92_06620: DNA glycosylase [K03649; EC 3.2.2.28]
RE92_12040: uracil-DNA glycosylase [K21929; EC 3.2.2.27]
RE92_17700: exodeoxyribonuclease III [K01142; EC 3.1.11.2]
RE92_05340: deoxyribonuclease IV [K01151; EC 3.1.21.2]
RE92_23055: endonuclease IV [K01151; EC 3.1.21.2]
RE92_03830: DNA polymerase I [K02335; EC 2.7.7.7]
RE92_18080: single-stranded DNA exonuclease [K07462; EC 3.1.-.-]
RE92_14625: NAD-dependent DNA ligase LigA [K01972; EC 6.5.1.2]

Name of this pathway: Base excision repair - Paenibacillus polymyxa Sb3-1
KEGG pathway ppoy03410
Class: Genetic Information Processing > Replication and repair

Base excision repair (BER) is the predominant DNA damage repair pathway for the processing of small base lesions, derived from oxidation and alkylation damages. BER is normally defined as DNA repair initiated by lesion-specific DNA glycosylases and completed by either of the two sub-pathways: short-patch BER where only one nucleotide is replaced and long-patch BER where 2-13 nucleotides are replaced. Each sub-pathway of BER relies on the formation of protein complexes that assemble at the site of the DNA lesion and facilitate repair in a coordinated fashion. This process of complex formation appears to provide an increase in specificity and efficiency to the BER pathway, thereby facilitating the maintenance of genome integrity by preventing the accumulation of highly toxic repair intermediates.
